One subsystem of SRR9206111.asm1 (Gibbons-Lab/2021_microbiome_course_data), a genome-scale metabolic model of an organism or community that the file does not name: 3 reactions and 3 genes.
The model file names no subsystems; reactions are grouped by the subsystem or pathway that their identifiers have in BiGG, VMH, KEGG or MetaCyc, so a group may be only a fragment of its pathway.

1. Amidase, EC 3.5.1.4
   Acetamide + H2O => Acetate + Ammonium  (cytosol)
   Genes: k141_254_71

2. Choline dehydrogenase, EC 1.1.1.1
   Choline + NAD+ => Betaine aldehyde + H+ + NADH  (cytosol)
   Genes: k141_1006_3 or k141_1323_94

3. NH4OH dissociation
   H+ + Ammonium hydroxide <=> H2O + Ammonium  (cytosol)

Subsystem: Other Amino Acid Metabolism